One subsystem of metacyc_16_0_correct_with_REVERSE (sthiele/pyasp), a genome-scale metabolic model of an organism or community that the file does not name: 15 reactions.
The model file names no subsystems; reactions are grouped by the subsystem or pathway that their identifiers have in BiGG, VMH, KEGG or MetaCyc, so a group may be only a fragment of its pathway.

- NAD+: C21H26N7O14P2 + L-tartrate: C4H4O6 ⇌ H+: H + NADH: C21H27N7O14P2 + 2-hydroxy-3-oxosuccinate: C4H2O6 in the CCO-CYTOSOL. tartrate dehydrogenase, no gene assigned.
- meso-tartrate: C4H4O6 + NAD+: C21H26N7O14P2 ⇌ H+: H + 2-hydroxy-3-oxosuccinate: C4H2O6 + NADH: C21H27N7O14P2 in the CCO-CYTOSOL. meso-Tartaric acid:NAD+ oxidoreductase, no gene assigned.
- NAD+: C21H26N7O14P2 + meso-tartrate: C4H4O6 ⇌ H+: H + NADH: C21H27N7O14P2 + dihydroxyfumarate: C4H2O6 in the CCO-CYTOSOL. meso-tartrate:NAD+ oxidoreductase, no gene assigned.
- H+: H + dihydroxyfumarate: C4H2O6 ⇌ CO2: CO2 + tartronate semialdehyde: C3H3O4 in the CCO-CYTOSOL. Dihydroxyfumarate carboxy-lyase, no gene assigned.
- H+: H + hydroxypyruvate: C3H3O4 ⇌ CO2: CO2 + glycolaldehyde: C2H4O2 in the CCO-CYTOSOL. Hydroxypyruvate carboxy-lyase, no gene assigned.
- hydroxypyruvate: C3H3O4 ⇌ tartronate semialdehyde: C3H3O4 in the CCO-CYTOSOL. Hydroxypyruvate ketol-isomerase, no gene assigned.
- H+: H + NADPH: C21H26N7O17P3 + glyoxylate: C2HO3 → glycolate: C2H3O3 + NADP+: C21H25N7O17P3 in the CCO-CYTOSOL. Glycolate:NADP+ oxidoreductase, no gene assigned.
- oxygen: O2 + H2O: H2O + glyoxylate: C2HO3 ⇌ H+: H + hydrogen peroxide: H2O2 + oxalate: C2O4 in the CCO-CYTOSOL. Glyoxylate:oxygen oxidoreductase, no gene assigned.
- 2 hydrogen peroxide: H2O2 → 2 H2O: H2O + oxygen: O2 in the CCO-CYTOSOL. hydrogen-peroxide:hydrogen-peroxide oxidoreductase, no gene assigned.
- H2O: H2O + trans-2,3-Epoxysuccinate: C4H2O5 ⇌ meso-tartrate: C4H4O6 in the CCO-CYTOSOL. trans-2,3-Epoxysuccinate hydrolase, no gene assigned.
- L-tartrate: C4H4O6 ⇌ meso-tartrate: C4H4O6 in the CCO-CYTOSOL. (R,R)-Tartrate epimerase, no gene assigned.
- H2O: H2O + N,N-Dimethylformamide: C3H7NO ⇌ dimethylamine: C2H8N + formate: CHO2 in the CCO-CYTOSOL. N,N-Dimethylformamide amidohydrolase, no gene assigned.
- formate: CHO2 + ATP: C10H12N5O13P3 ⇌ formyl phosphate: CHO5P + ADP: C10H12N5O10P2 in the CCO-CYTOSOL. ATP:formate phosphotransferase, no gene assigned.
- L-tartrate: C4H4O6 ⇌ oxaloacetate: C4H2O5 + H2O: H2O in the CCO-CYTOSOL. (R,R)-Tartrate hydro-lyase, no gene assigned.
- 3-oxalomalate: C6H3O8 ⇌ glyoxylate: C2HO3 + oxaloacetate: C4H2O5 in the CCO-CYTOSOL. 3-Oxalomalate glyoxylate-lyase, no gene assigned.

Subsystem: Glyoxylate and dicarboxylate metabolism